beta-Lactam resistance - Palleronia sp. THAF1
KEGG pathway maru01501
Organism: Palleronia sp. THAF1 (Prokaryotes > Bacteria > Alphaproteobacteria > Palleronia)
Projected from a reference pathway through KEGG orthologs, so not all of it need apply to this organism.
Class: Human Diseases > Drug resistance: antimicrobial

## Interactions and regulation (reference wiring, genes placed by orthology)
* FIU81_14705 [ompU] activates beta-Lactam antibiotics.
* beta-Lactam antibiotics inhibits mrcA, spoVD, ftsI and the complex of bepE1/bepE2 + bepF2/bepF1/mdtA2 + bepC.
* beta-Lactam antibiotics indirectly activates mppA group (mppA, oppB, oppC1, oppD1, oppF1).
* mppA group indirectly activates nagZ.

## Genes
* FIU81_14705: Porin [K08720]
* nagZ (FIU81_05820): Beta-hexosaminidase [K01207; EC 3.2.1.52]
* mppA (FIU81_01995): Periplasmic murein peptide-binding protein precursor [K15580]
* oppB (FIU81_01990): Oligopeptide transport system permease protein OppB [K15581]
* oppC1 (FIU81_01985): Oligopeptide transport system permease protein OppC [K15582]
* oppD1 (FIU81_01980): Oligopeptide transport ATP-binding protein OppD [K15583]
* oppF1 (FIU81_01975): Oligopeptide transport ATP-binding protein OppF [K10823]
* bepF2 (FIU81_15545): Efflux pump periplasmic linker BepF [K03585]
* bepF1 (FIU81_12725): Efflux pump periplasmic linker BepF [K03585]
* mdtA2 (FIU81_08660): Multidrug resistance protein MdtA precursor [K03585]
* bepE1 (FIU81_08655): Efflux pump membrane transporter BepE [K18138]
* bepE2 (FIU81_12720): Efflux pump membrane transporter BepE [K18138]
* bepC (FIU81_10230): Outer membrane efflux protein BepC precursor [K12340]
* mrcA (FIU81_08000): Penicillin-binding protein 1A [K05366; EC 2.4.99.28, 3.4.16.4]
* spoVD (FIU81_08405): Stage V sporulation protein D [K05515; EC 3.4.16.4]
* ftsI (FIU81_11445): Peptidoglycan synthase FtsI [K03587; EC 3.4.16.4]
